One subsystem of AGORA2 Escherichia coli O104 H4 str H112180280, a genome-scale metabolic model of Escherichia coli O104 H4 str H112180280, version 2.01: 13 reactions and 21 genes.

reaction | equation | compartment | EC | gene rule | PMID
S-Alkyl-L-cysteine S-oxide alkyl-sulfenate-lyase | S-Alkyl-L-cysteine S-oxide <-> 2-aminoacrylic acid + Alkyl sulfenate | cytosol | - | WP_001315867.1 or GQU_RS0219445 | -
Adenosine phosphosulfate reductase (Menaquinol) | Menaquinol 8 + Phosphoadenosine phosphosulfate -> 2 H+ + Menaquinone 8 + adenosine 3,5-bismonophosphate(4-) + Sulfite | cytosol | 1.8.4.8 | 1042804.3.4502_12.peg | -
sulfite reductase (NADPH2) | 5 H+ + 3 NADPH + Sulfite -> 3 H2O + Hydrogen sulfide + 3 NADP+ | cytosol | 1.8.1.2 | 1042804.3.4503_14.peg or 1042804.3.4504_15.peg | -
Thiosulfate thiol sulfurtransferase | 2 Reduced glutathione + thiosulfate(2-) <-> Oxidized glutathione + Hydrogen sulfide + Sulfite | cytosol | - | WP_000144575.1 | -
Thiosulfate Sulfurtransferase | hydrogen cyanide + thiosulfate(2-) <-> H+ + Sulfite + thiocyanate | cytosol | 2.8.1.1 | GQU_RS0221420 | -
thiol-containing-reductant:hydroperoxide oxidoreductase | 2 Aryl thiol + Hydroperoxide <-> H2O + alcohol + Oxidized thiol-containing reductant (R-S-S-R) | cytosol | - | WP_001068682.1 | -
S-Methyl-3-phospho-1-thio-D-glycerate phosphohydrolase | H2O + S-Methyl-3-phospho-1-thio-D-glycerate <-> H+ + S-Methyl-1-thio-D-glycerate + phosphate | cytosol | - | WP_000032688.1 or GQU_RS0221215 | -
Sulfoacetaldehyde acetyltransferase | phosphate + Sulfoacetaldehyde -> Acetyl phosphate + H+ + Sulfite | cytosol | 2.3.3.15 | WP_001285908.1 or GQU_RS0203345 | -
Sulfate adenyltransferase | ATP + GTP + H2O + sulfate -> 5-adenylyl sulfate(2-) + GDP + phosphate + Diphosphate | cytosol | 2.7.7.4 | (GQU_RS0217585 or WP_000372108.1) and GQU_RS0217580 | -
Taurine dioxygenase | 2-Oxoglutarate + O2 + Taurine -> Aminoacetaldehyde + CO2 + H+ + Sulfite + Succinate | cytosol | 1.14.11.17 | GQU_RS0203505 | -
FMN-dependent monooxygenase taurine | Reduced FMN + O2 + Taurine -> Aminoacetaldehyde + FMN + H2O + H+ + Sulfite | cytosol | - | GQU_RS0206535 or WP_000055996.1 | -
AMP,sulfite:thioredoxin-disulfide oxidoreductase(adenosine-5-phosphosulfate-forming) | H2O + Phosphoadenosine phosphosulfate + Reduced thioredoxin -> AMP + 2 H+ + phosphate + Sulfite + Oxidized thioredoxin | cytosol | 1.8.4.10 | unknown gene and GQU_RS0217650 | -
Thioredoxin reductase (EC 1.8.1.9) | H+ + NADPH + Oxidized thioredoxin <-> NADP+ + Reduced thioredoxin | cytosol | 1.8.1.9 | WP_000537418.1 or GQU_RS0206290 | -

Subsystem: Sulfur metabolism